Phenylalanine metabolism in an organism that the file does not name
Subsystem of ecMouseGEM_batch (ecModels, model), a genome-scale metabolic model of an organism that the file does not name. It holds 13 reactions and 3 genes.

1. Hydroxylation of 3- (3-Hydroxyphenyl)Propionate, EC 3.1.1.4
   H+ + NADPH + O2 + 3-(3-Hydroxy-Phenyl)Propionate => H2O + NADP+ + 3-(3-Hydroxy-Phenyl)Propionate Hydroxy Derivative  (cytosol)

2. Glucuronidation of 3- (3-Hydroxyphenyl)Propionate Hydroxy Derivative
   UDP-glucuronate + 3-(3-Hydroxy-Phenyl)Propionate Hydroxy Derivative => H+ + UDP + 3-(3-Hydroxy-Phenyl)Propionate Hydroxy Derivative Glucuronide  (cytosol)

3. Phenylacetate Coenzyme A Ligase, Mitochondrial
   ATP + CoA + phenylacetate => AMP + PPi + phenylacetyl-CoA  (mitochondria)

4. Glycine-N-Acetyltransferase (No1)
   glycine [mitochondria] + phenylacetyl-CoA [mitochondria] + 8.6806e-05 prot_Q91XE0 [cytosol] => CoA [mitochondria] + H+ [mitochondria] + phenylacetylglycine [mitochondria]
   Genes: Glyat

5. Glycine-N-Acetyltransferase (reversible) (No1)
   CoA [mitochondria] + H+ [mitochondria] + phenylacetylglycine [mitochondria] + 1.8519e-05 prot_Q91XE0 [cytosol] => glycine [mitochondria] + phenylacetyl-CoA [mitochondria]
   Genes: Glyat

6. Formation of Phenyl-Lactate, EC 1.1.1.28
   NAD+ + Phenyllactate => H+ + NADH + phenylpyruvate  (cytosol)

7. Formation of Phenyl-Lactate (reversible), EC 1.1.1.28
   H+ + NADH + phenylpyruvate => NAD+ + Phenyllactate  (cytosol)

8. Phenylalanine Transaminase, Mitochondrial (arm)
   AKG + phenylalanine => pmet_MA-R01616  (mitochondria)
   Genes: Got2 or Tat

9. Phenylalanine Transaminase, Mitochondrial (No1)
   7.5483e-05 prot_P05202 [cytosol] + pmet_MA-R01616 [mitochondria] => glutamate [mitochondria] + phenylpyruvate [mitochondria]
   Genes: Got2

10. Phenylalanine Transaminase, Mitochondrial (reversible) (arm)
   glutamate + phenylpyruvate => pmet_MA-R01616_REV  (mitochondria)
   Genes: Got2 or Tat

11. Phenylalanine Transaminase, Mitochondrial (reversible) (No1)
   0.00010979 prot_P05202 [cytosol] + pmet_MA-R01616_REV [mitochondria] => AKG [mitochondria] + phenylalanine [mitochondria]
   Genes: Got2

12. Phenylalanine Transaminase, Mitochondrial (reversible) (No2)
   0.00010443 prot_Q8QZR1 [cytosol] + pmet_MA-R01616_REV [mitochondria] => AKG [mitochondria] + phenylalanine [mitochondria]
   Genes: Tat

13. Phenylalanine Transaminase, Mitochondrial (No2)
   1.0825e-05 prot_Q8QZR1 [cytosol] + pmet_MA-R01616 [mitochondria] => glutamate [mitochondria] + phenylpyruvate [mitochondria]
   Genes: Tat